Bacteroides_ovatus (ChildrenGutMicrobialGEMs): Glycine, serine and threonine metabolism
Organism: Bacteroides ovatus
21 reactions.

- NADP + L-Homoserine <=> H+ + NADPH + L-Aspartate4-semialdehyde in the cyrosol. L-Homoserine:NADP+ oxidoreductase (EC 1.1.1.3), no gene assigned.
- NAD + L-Homoserine <=> H+ + NADH + L-Aspartate4-semialdehyde in the cyrosol. L-Homoserine:NAD+ oxidoreductase (EC 1.1.1.3), no gene assigned.
- NAD + Glycerate <=> H+ + NADH + Hydroxypyruvate in the cyrosol. D-Glycerate:NADP+ 2-oxidoreductase (EC 1.1.1.26), no gene assigned.
- NADP + Glycerate <=> H+ + NADPH + Hydroxypyruvate in the cyrosol. D-Glycerate:NADP+ 2-oxidoreductase (EC 1.1.1.79), no gene assigned.
- 2-Oxoglutarate + phosphoserine <=> 3-Phosphonooxypyruvate + L-Glutamate in the cyrosol. 3-Phosphoserine:2-oxoglutarate aminotransferase (EC 2.6.1.52), no gene assigned.
- NAD + 3-Phosphoglycerate <=> H+ + NADH + 3-Phosphonooxypyruvate in the cyrosol. 3-Phospho-D-glycerate:NAD+ 2-oxidoreductase (EC 1.1.1.95), no gene assigned.
- H+ + ATP + L-Aspartate <=> ADP + 4-Phospho-L-aspartate in the cyrosol. ATP:L-aspartate 4-phosphotransferase (EC 2.7.2.4), no gene assigned.
- NADPH + 4-Phospho-L-aspartate => NADP + Phosphate + L-Aspartate4-semialdehyde in the cyrosol. L-Aspartate-4-semialdehyde:NADP+ oxidoreductase (phosphorylating) (EC 1.2.1.11), no gene assigned.
- ATP + Glycerate <=> ADP + 3-Phosphoglycerate in the cyrosol. ATP:(R)-glycerate 3-phosphotransferase (EC 2.7.1.31), no gene assigned.
- H2O + phosphoserine => H+ + Phosphate + L-Serine in the cyrosol. L-O-Phosphoserine phosphohydrolase (EC 3.1.3.3), no gene assigned.
- L-Serine + Indoleglycerol phosphate => H2O + Glyceraldehyde3-phosphate + L-Tryptophan in the cyrosol. L-Serine hydro-lyase (adding indoleglycerol-phosphate) (EC 4.2.1.20), no gene assigned.
- Glycine + H2O + 5-10-Methylenetetrahydrofolate <=> L-Serine + Tetrahydrofolate in the cyrosol. 5,10-Methylenetetrahydrofolate:glycine hydroxymethyltransferase (EC 2.1.2.1), no gene assigned.
- L-Serine => Pyruvate + NH3 in the cyrosol. L-serine ammonia-lyase (EC 4.2.1.13), no gene assigned.
- S-Aminomethyldihydrolipoylprotein + Tetrahydrofolate => NH3 + 5-10-Methylenetetrahydrofolate + Dihydrolipolprotein in the cyrosol. S-aminomethyldihydrolipoylprotein:(6S)-tetrahydrofolate (EC 2.1.2.10), no gene assigned.
- NAD + Dihydrolipolprotein <=> H+ + NADH + Lipoylprotein in the cyrosol. dihydrolipoylprotein:NAD+ oxidoreductase (EC 1.8.1.4), no gene assigned.
- Glycine + H+ + Lipoylprotein => CO2 + S-Aminomethyldihydrolipoylprotein in the cyrosol. glycine:lipoylprotein oxidoreductase (decarboxylating and (EC 1.4.4.2), no gene assigned.
- ATP + L-Homoserine => ADP + O-Phospho-L-homoserine in the cyrosol. ATP:L-homoserine O-phosphotransferase (EC 2.7.1.39), encoded by unknown gene.
- H2O + O-Phospho-L-homoserine => L-Threonine + H+ + Phosphate in the cyrosol. O-Phospho-L-homoserine phospho-lyase (adding water) (EC 4.2.3.1), no gene assigned.
- L-Threonine <=> Acetaldehyde + Glycine in the cyrosol. L-Threonine acetaldehyde-lyase (EC 4.1.2.5), no gene assigned.
- Glycine + Acetyl-CoA <=> CoA + L-2-Amino-acetoacetate in the cyrosol. Succinyl-CoA:glycine C-succinyl-transferase(decarboxylating) (EC 2.3.1.29), no gene assigned.
- L-Threonine + NAD <=> H+ + NADH + L-2-Amino-acetoacetate in the cyrosol. L-Threonine:NAD+ oxidoreductase (EC 1.1.1.103), no gene assigned.